Cardiolipin Biosynthesis CL(12:0(3-OH)/17:0cycw7/12:0(3-OH)/17:0cycw7) (SMP0673046)

Organism: Escherichia coli O157:H7
Category: Metabolite Pathway / Metabolic
Propagated by homology from SMP0641378

Description
Phospholipids are membrane components in E. coli. The major phospholipids of E. coli are phosphatidylethanolamine, phosphatidylglycerol, and cardiolipin. All phospholipids contain sn-glycerol-3-phosphate esterified with fatty acids at the sn-1 and sn-2 positions. The reaction starts from a glycerone phosphate (dihydroxyacetone phosphate) produced in glycolysis. The glycerone phosphate is transformed into an sn-glycerol 3-phosphate (glycerol 3 phosphate) by NADPH-driven glycerol-3-phosphate dehydrogenase. sn-Glycerol 3-phosphate is transformed to a 1-acyl-sn-glycerol 3-phosphate (lysophosphatidic acid). This can be achieved by an sn-glycerol-3-phosphate acyltransferase that interacts either with a long-chain acyl-CoA or with an acyl-[acp]. The 1-acyl-sn-glycerol 3-phosphate is transformed into a 1,2-diacyl-sn-glycerol 3-phosphate (phosphatidic acid) through a 1-acylglycerol-3-phosphate O-acyltransferase. This compound is then converted into a CPD-diacylglycerol through a CTP phosphatidate cytididyltransferase. CPD-diacylglycerol can be transformed either into an L-1-phosphatidylserine or an L-1-phosphatidylglycerol-phosphate through a phosphatidylserine synthase or a phosphatidylglycerophosphate synthase, respectively. The L-1-phosphatidylserine transforms into L-1-phosphatidylethanolamine through a phosphatidylserine decarboxylase. On the other hand, L-1-phosphatidylglycerol-phosphate gets transformed into an L-1-phosphatidyl-glycerol through a phosphatidylglycerophosphatase. These 2 products combine to produce a cardiolipin and an ethanolamine. The L-1 phosphatidyl-glycerol can also interact with cardiolipin synthase resulting in a glycerol and a cardiolipin.

References
PMID 8041620, PMID 9278503, PMID 16738553, PMID 10074094, PMID 6251087, PMID 6997313, PMID 1557036, PMID 2995358